AGORA2 Streptococcus parauberis KRS 02083: genome-scale metabolic model of Streptococcus parauberis KRS 02083 (version 2.01)
AGORA2 reconstructs the metabolism of human-associated microbes: drafts from KBase/ModelSEED refined with the DEMETER pipeline (Heinken et al. 2023, PMID 36658342).

The model has 1328 reactions, 1321 metabolites and 990 genes. Metabolites by compartment: cytosol 1182, extracellular space 139.

Subsystems (reactions, genes):
- Exchange/demand reaction: 149, 127
- Transport, extracellular: 144, 141
- Glycerophospholipid metabolism: 131, 39
- Fatty acid synthesis: 96, 7
- Cell wall biosynthesis: 68, 39
- Nucleotide interconversion: 62, 51
- Glycolysis/gluconeogenesis: 34, 65
- Xenobiotics metabolism: 30, 23
- Folate metabolism: 26, 35
- Pyrimidine synthesis: 22, 17
- Pyruvate metabolism: 21, 33
- Starch and sucrose metabolism: 19, 21
- Pentose phosphate pathway: 18, 29
- Peptide metabolism: 18, 3
- Methionine and cysteine metabolism: 17, 23
- Pentose and glucuronate interconversions: 17, 26
- Aminosugar metabolism: 17, 24
- Fructose and mannose metabolism: 17, 23
- Flavonoid, isoflavonoid, and polyphenol metabolism: 17, 16
- Purine catabolism: 15, 18
- Arginine and proline metabolism: 15, 21
- Reactions with no subsystem: 14, 17
- Galactose metabolism: 13, 24
- Fatty acid oxidation: 13, 16
- Glycine, serine, alanine, and threonine metabolism: 13, 15
- NAD metabolism: 13, 16
- CoA synthesis: 12, 11
- Phenylalanine metabolism: 12, 18
- Valine, leucine, and isoleucine metabolism: 11, 11
- Purine synthesis: 11, 12
- Propanoate metabolism: 10, 18
- Thiamine metabolism: 10, 14
- Lysine metabolism: 9, 14
- Alanine and aspartate metabolism: 9, 10
- Miscellaneous: 9, 12
- Pyrimidine catabolism: 8, 11
- Vitamin B6 metabolism: 8, 8
- Butanoate metabolism: 8, 16
- Glutathione metabolism: 8, 13
- Terpenoid backbone biosynthesis: 8, 6
- Squalene and cholesterol synthesis: 7, 16
- Tryptophan metabolism: 6, 8
- Beta-alanine metabolism: 6, 10
- Vitamin B12 metabolism: 6, 1
- Sulfur metabolism: 6, 11
- Glutamate metabolism: 6, 6
- Drug metabolism: 6, 5
- Histidine metabolism: 6, 11
- Inositol phosphate metabolism: 6, 7
- Sphingolipid metabolism: 5, 7
- N-glycan degradation: 5, 8
- Citric acid cycle: 5, 12
- Cholesterol metabolism: 5, 5
- Vitamin B2 metabolism: 5, 9
- O-glycan degradation: 5, 4
- Nucleotide salvage pathway: 4, 9
- Ubiquinone and other terpenoid-quinone biosynthesis: 4, 1
- Bile acid metabolism: 4, 12
- Urea cycle: 4, 5
- Vitamin A metabolism: 4, 6
- Tyrosine metabolism: 3, 9
- Plant polysaccharide degradation: 3, 4
- Ascorbate and aldarate metabolism: 3, 5
- Tetrahydrobiopterin metabolism: 3, 4
- Nucleotide sugar metabolism: 3, 7
- Glyoxylate and dicarboxylate metabolism: 3, 6
- Lipopolysaccharide biosynthesis: 3, 5
- Geraniol degradation: 3, 6
- Fatty acid biosynthesis: 3, 2
- Chlorocyclohexane and chlorobenzene degradation: 2, 1
- Benzoate degradation: 2, 4
- Zeatin biosynthesis: 2, 2
- Toluene degradation: 2, 3
- Steroid metabolism: 2, 3
- Atrazine degradation: 2, 4
- Heme synthesis: 2, 3
- Bile acid synthesis: 2, 5
- Histone phosphorylation: 2, 4
- Limonene and pinene degradation: 2, 2
- Unassigned: 2, 8
- Selenoamino acid metabolism: 2, 4
- ROS detoxification: 2, 2
- Taurine and hypotaurine metabolism: 2, 3
- Others: 2, 5
- Aminobenzoate degradation: 1, 2
- Biotin metabolism: 1, 4
- Heparan sulfate degradation: 1, 1
- tRNA Charging: 1, 1
- Glycosphingolipid metabolism: 1, 4
- Arachidonic acid metabolism: 1, 1
- Biosynthesis of siderophore group nonribosomal peptides: 1, 3
- C5-branched dibasic acid metabolism: 1, 2
- Cyanoamino acid metabolism: 1, 2
- Oxidative phosphorylation: 1, 2
- Lipoate metabolism: 1, 2
- Carbon fixation in photosynthetic organisms: 1, 1
- Naphthalene degradation: 1, 1
- CoA catabolism: 1, 1